UMP biosynthesis III in an organism or community that the file does not name
Subsystem of Gallimonas_sp944367465_corn_gapFilled_adapted (ParkinsonLab/Chicken_microbiome), a genome-scale metabolic model of an organism or community that the file does not name. It holds 9 reactions and 7 genes.

1. L-Glutamine amidohydrolase, EC 6.3.5.5, 2.7.2.9
   H2O + L-Glutamine → L-Glutamate + NH3  (cytosol)
   Genes: k141_720_3607_6774 and k141_720_2550_3578

2. hydrogen-carbonate:L-glutamine amido-ligase (ADP-forming, carbamate-phosphorylating), EC 6.3.5.5, 2.7.2.9
   H2O + 2 ATP + L-Glutamine + H2CO3 → 2 H+ + 2 ADP + Phosphate + L-Glutamate + Carbamoylphosphate  (cytosol)
   Genes: k141_720_3607_6774 and k141_720_2550_3578

3. Carbamoyl-phosphate:L-aspartate carbamoyltransferase, EC 2.1.3.2
   Carbamoylphosphate + L-Aspartate ⇌ H+ + Phosphate + N-Carbamoyl-L-aspartate  (cytosol)
   Genes: k141_449_1669_2541

4. (S)-Dihydroorotate amidohydrolase, EC 3.5.2.3
   H2O + S-Dihydroorotate ⇌ H+ + N-Carbamoyl-L-aspartate  (cytosol)
   Genes: k141_449_2543_3796

5. (S)-dihydroorotate:NAD+ oxidoreductase, EC 1.3.1.14
   NAD + S-Dihydroorotate → H+ + NADH + Orotate  (cytosol)
   Genes: k141_859_2489_3379

6. Orotidine-5'-phosphate:diphosphate phospho-alpha-D-ribosyl-transferase, EC 2.4.2.10
   PRPP + Orotate → H+ + PPi + Orotidylic acid  (cytosol)
   Genes: k141_859_3406_4056

7. orotidine-5'-phosphate carboxy-lyase (UMP-forming), EC 4.1.1.23
   H+ + Orotidylic acid → CO2 + UMP  (cytosol)
   Genes: k141_859_16_750

8. rxn07456, EC 6.3.5.5, 2.7.2.9
   2 ATP + NH3 + H2CO3 → 2 H+ + 2 ADP + Phosphate + Carbamoylphosphate  (cytosol)
   Genes: k141_720_3607_6774 and k141_720_2550_3578

9. 5-fluorouridine monophosphate:diphosphate phospho-alpha-D-ribosyl-transferase, EC 2.4.2.10
   PRPP + 5-FU → PPi + 5-Fluorouridine monophosphate  (cytosol)
   Genes: k141_859_3406_4056

Genes: k141_720_3607_6774, k141_720_2550_3578, k141_859_16_750, k141_449_1669_2541, k141_859_2489_3379, k141_859_3406_4056, k141_449_2543_3796